Lipid Metabolism in an organism or community that the file does not name
Subsystem of SRR9222249.asm1 (Gibbons-Lab/2021_microbiome_course_data), a genome-scale metabolic model of an organism or community that the file does not name. It holds 12 reactions and 7 genes.
The model file names no subsystems; reactions are grouped by the subsystem or pathway that their identifiers have in BiGG, VMH, KEGG or MetaCyc, so a group may be only a fragment of its pathway.

1. 3-Methyl-2-oxopentanoate:lipoamide oxidoreductase(decarboxylating and acceptor-2-methylpropanoylating) (3M2OPLOXRD), EC 1.2.4.4
   (S)-3-Methyl-2-oxopentanoate + H+ + Lipoamide => S-(2-Methylbutanoyl)-dihydrolipoamide + CO2  (cytosol)
   Genes: k141_73_125

2. S-2-methylbutanoyl-CoA enzyme N6-dihydrolipoyllysine (BKDC1)
   S-(2-Methylbutanoyl)-dihydrolipoamide + CoA <=> 2-Methylbutanoyl-CoA + Dihydrolipoamide  (cytosol)
   Genes: k141_73_126

3. 2-methylpropanoyl-CoA enzyme N6-dihydrolipoyllysine (AT_MBD2)
   Dihydrolipoamide + Isobutyryl-CoA <=> S-(2-Methylpropanoyl)-dihydrolipoamide + CoA + H+  (cytosol)
   Genes: k141_73_126

4. Alkaline phosphatase (ALKP_1)
   Dihydroxyacetone phosphate + H2O => Dihydroxyacetone + Phosphate  (cytosol)
   Genes: k141_98_449

5. BKDA2
   3-Methyl-2-oxobutanoate + Lipoamide => S-(2-Methylpropanoyl)-dihydrolipoamide + CO2  (cytosol)
   Genes: k141_73_125

6. Glycerate kinase (GLYCK_1)
   ATP + (R)-Glycerate => 3-Phospho-D-glycerate + ADP + H+  (cytosol)
   Genes: k141_37_127

7. Glycerophosphodiester phosphodiesterase (Glycerophosphocholine) (GPDDA1_1)
   Sn-Glycero-3-phosphocholine + H2O => Choline + Glycerol 3-phosphate + H+  (extracellular space)
   Genes: k141_74_196

8. Glycerophosphodiester phosphodiesterase (Glycerophosphoethanolamine) (GPDDA2_1)
   Glycerophosphoglycerol + H2O => Glycerol 3-phosphate + Glycerol + H+  (extracellular space)
   Genes: k141_74_196

9. Glycerophosphodiester phosphodiesterase (Glycerophosphoserine) (GPDDA3_1)
   Glycerophosphoserine + H2O => Glycerol 3-phosphate + H+ + L-Serine  (extracellular space)
   Genes: k141_74_196

10. Glycerophosphodiester phosphodiesterase (Glycerophosphoglycerol) (GPDDA4_1)
   Glycerophosphoglycerol [extracellular space] + H2O [cytosol] => Glycerol 3-phosphate [cytosol] + Glycerol [cytosol] + H+ [cytosol]
   Genes: k141_74_196

11. Glycerol kinase (reversible) (GLYK1)
   ATP + Glycerol => ADP + Glycerol 3-phosphate + H+  (cytosol)
   Genes: k141_94_21

12. NAD diphosphatase, peroxisomal (NADDPp_1)
   H2O + NAD+ <=> AMP + NMN + 2 H+  (cytosol)
   Genes: k141_98_494

Genes: k141_73_125, k141_98_449, k141_73_126, k141_37_127, k141_94_21, k141_74_196, k141_98_494